One subsystem of Peptoniphilus_6 (cgj-tang/MAMBO_MCMC_run), a genome-scale metabolic model of an organism or community that the file does not name: 10 reactions and 9 genes.
The model file names no subsystems; reactions are grouped by the subsystem or pathway that their identifiers have in BiGG, VMH, KEGG or MetaCyc, so a group may be only a fragment of its pathway.

1. L-aspartate oxidase, EC 1.4.3.16
   O2 + L-Aspartate -> H2O2 + H+ + Iminoaspartate  (cytosol_0)
   Genes: kb|g.3379.peg.743

2. quinolinate synthase, EC 2.5.1.72
   Glycerone-phosphate + Iminoaspartate -> 2 H2O + Phosphate + H+ + Quinolinate  (cytosol_0)
   Genes: kb|g.3379.peg.636

3. Nicotinate-nucleotide:pyrophosphate phosphoribosyltransferase, EC 2.4.2.19
   2 H+ + PRPP + Quinolinate -> CO2 + PPi + Nicotinate ribonucleotide  (cytosol_0)
   Genes: kb|g.3379.peg.863

4. ATP:nicotinamide-nucleotide adenylyltransferase, EC 2.7.7.1, 2.7.7.18
   ATP + Nicotinate ribonucleotide <-> PPi + Deamido-NAD  (cytosol_0)
   Genes: kb|g.3379.peg.1214

5. Deamino-NAD+:ammonia ligase (AMP-forming), EC 6.3.1.5, 6.3.5.1
   ATP + NH3 + Deamido-NAD -> NAD + PPi + AMP  (cytosol_0)
   Genes: kb|g.3379.peg.502

6. Nicotinate D-ribonucleotide:pyrophosphate phosphoribosyltransferase, EC 2.4.2.11
   PPi + Nicotinate ribonucleotide <-> H+ + PRPP + Niacin  (cytosol_0)
   Genes: kb|g.3379.peg.850

7. Nicotinate D-ribonucleoside:orthophosphate ribosyltransferase, EC 2.4.2.1
   Phosphate + Nicotinate D-ribonucleoside <-> Niacin + Ribose 1-phosphate  (cytosol_0)
   Genes: kb|g.3379.peg.120

8. N-Ribosylnicotinamide:orthophosphate ribosyltransferase, EC 2.4.2.1
   Phosphate + N-Ribosylnicotinamide <-> Nicotinamide + Ribose 1-phosphate  (cytosol_0)
   Genes: kb|g.3379.peg.120

9. Nicotinamide amidohydrolase, EC 3.5.1.19, 3.5.1.4
   H2O + Nicotinamide -> NH3 + Niacin  (cytosol_0)
   Genes: kb|g.3379.peg.1576

10. ATP:NAD+ 2'-phosphotransferase, EC 2.7.1.23
   ATP + NAD <-> NADP + ADP  (cytosol_0)
   Genes: kb|g.3379.peg.969

Subsystem: Nicotinate and nicotinamide metabolism